One subsystem of AGORA2 Salmonella enterica subsp enterica serovar Muenchen str 08 1125, a genome-scale metabolic model of Salmonella enterica subsp enterica serovar Muenchen str 08 1125, version 2.01: 15 reactions and 20 genes.

1. Erythrose 4-phosphate dehydrogenase, EC 1.2.1.72
   D-Erythrose 4-phosphate + Water + Nicotinamide adenine dinucleotide <-> 4-Phospho-D-erythronate + 2 proton + Nicotinamide adenine dinucleotide - reduced  (cytosol)
   Genes: L098_RS15260 or (L098_RS12190 or WP_000218338.1)

2. Erythronate 4-phosphate (4per) dehydrogenase, EC 1.1.1.290
   4-Phospho-D-erythronate + Nicotinamide adenine dinucleotide <-> proton + Nicotinamide adenine dinucleotide - reduced + 2-Oxo-3-hydroxy-4-phosphobutanoate  (cytosol)
   Genes: 1328334.3.1984_3.peg

3. O-Phospho-4-hydroxy-L-threonine:2-oxoglutarate aminotransferase, EC 2.6.1.52
   L-glutamate + 2-Oxo-3-hydroxy-4-phosphobutanoate <-> 2-Oxoglutarate + O-Phospho-4-hydroxy-L-threonine  (cytosol)
   Genes: 1328334.3.2926.peg

4. 4-Hydroxy-L-threonine synthase, EC 4.2.3.1
   Water + O-Phospho-4-hydroxy-L-threonine -> 4-Hydroxy-L-threonine + hydrogenphosphate  (cytosol)
   Genes: WP_023197801.1 or L098_RS02890

5. NAD-dependent threonine 4-phosphate dehydrogenase, EC 1.1.1.262
   Nicotinamide adenine dinucleotide + O-Phospho-4-hydroxy-L-threonine <-> 2-Amino-3-oxo-4-phosphonooxybutyrate + proton + Nicotinamide adenine dinucleotide - reduced  (cytosol)
   Genes: 1328334.3.4703_7.peg or 1328334.3.4791_6.peg

6. 4-hydroxythreonine-4-phosphate dehydrogenase, EC 1.1.1.262
   2-Amino-3-oxo-4-phosphonooxybutyrate + proton -> 3-Amino-2-oxopropyl phosphate + Carbon dioxide  (cytosol)
   Genes: L098_RS22890

7. pyridoxine 5-phosphate synthase, EC 2.6.99.2
   3-Amino-2-oxopropyl phosphate + 1-deoxy-D-xylulose 5-phosphate -> 2 Water + proton + Pyridoxine 5-phosphate + hydrogenphosphate  (cytosol)
   Genes: 1328334.3.947.peg

8. Pyridoxine 5-Phosphate Oxidase, EC 1.4.3.5
   O2 + Pyridoxine 5-phosphate -> Hydrogen peroxide + Pyridoxal 5-phosphate  (cytosol)
   Genes: 1328334.3.2978.peg

9. Pyridoxal 5-Phosphate Phosphatase, EC 3.1.3.74
   Water + Pyridoxal 5-phosphate -> hydrogenphosphate + Pyridoxal  (cytosol)
   Genes: 1328334.3.1714_16.peg

10. Pyridoxal Kinase, EC 2.7.1.35
   ATP + Pyridoxal -> ADP + proton + Pyridoxal 5-phosphate  (cytosol)
   Genes: 1328334.3.2976_11.peg or 1328334.3.3406_11.peg

11. pyridoxine 5-phosphate oxidase (anaerboic, EC 1.4.3.5
   Nicotinamide adenine dinucleotide + Pyridoxine 5-phosphate -> proton + Nicotinamide adenine dinucleotide - reduced + Pyridoxal 5-phosphate  (cytosol)

12. 4-(phosphonooxy)threonine:NAD oxidoreductase
   Nicotinamide adenine dinucleotide + O-Phospho-4-hydroxy-L-threonine <-> 3-Amino-2-oxopropyl phosphate + Carbon dioxide + Nicotinamide adenine dinucleotide - reduced  (cytosol)
   Genes: L098_RS22890

13. Pyridoxamine Kinase, EC 2.7.1.35
   ATP + Pyridoxamine -> ADP + proton + Pyridoxamine 5-phosphate  (cytosol)
   Genes: (L098_RS14470 or L098_RS16670) or (L098_RS02895 or WP_000241685.1)

14. Pyridoxamine 5-Phosphate Oxidase, EC 1.4.3.5
   Water + O2 + Pyridoxamine 5-phosphate -> Hydrogen peroxide + Ammonium + Pyridoxal 5-phosphate  (cytosol)
   Genes: L098_RS14480

15. Pyridoxine Kinase, EC 2.7.1.35
   ATP + Pyridoxine -> ADP + proton + Pyridoxine 5-phosphate  (cytosol)
   Genes: (L098_RS16670 or L098_RS14470) or (L098_RS02895 or WP_000241685.1)

Genes: WP_023197801.1, L098_RS02890, L098_RS22890, L098_RS15260, L098_RS12190, WP_000218338.1, 1328334.3.2926.peg, 1328334.3.2978.peg, 1328334.3.947.peg, 1328334.3.1984_3.peg, 1328334.3.4703_7.peg, 1328334.3.4791_6.peg, L098_RS14480, L098_RS14470, L098_RS16670, L098_RS02895, WP_000241685.1, 1328334.3.2976_11.peg, 1328334.3.3406_11.peg, 1328334.3.1714_16.peg

Subsystem: Vitamin B6 metabolism